One subsystem of ST32115_grampos_2022gapclosed (jeremymchacon/comets_protocols), a genome-scale metabolic model of an organism or community that the file does not name: 13 reactions and 18 genes.
The model file names no subsystems; reactions are grouped by the subsystem or pathway that their identifiers have in BiGG, VMH, KEGG or MetaCyc, so a group may be only a fragment of its pathway.

- Glycolaldehyde + H2O + Nicotinamide adenine dinucleotide => Glycolate + 2 H+ + Nicotinamide adenine dinucleotide - reduced in the cytosol. Glycolaldehyde dehydrogenase (EC 1.2.1.21), encoded by G_ST2845482971 or ST2845483466.
- ATP + 2 Amino 4 hydroxy 6 hydroxymethyl 7 8 dihydropteridine => AMP + H+ + 2 Amino 4 hydroxy 6 hydroxymethyl 7 8 dihydropteridine diphosphate C7H8N5O8P2 in the cytosol. 2-amino-4-hydroxy-6-hydroxymethyldihydropteridine diphosphokinase, encoded by ST2845482989.
- 4-Aminobenzoate + 2 Amino 4 hydroxy 6 hydroxymethyl 7 8 dihydropteridine diphosphate C7H8N5O8P2 => Dihydropteroate + Diphosphate in the cytosol. Dihydropteroate synthase (EC 2.5.1.15), encoded by G_ST2845482989 or ST2845482992 or ST2845483692.
- 5-Formyltetrahydrofolate + H+ => H2O + 5,10-Methenyltetrahydrofolate in the cytosol. Aminomethyltransferase (EC 2.1.2.10), encoded by G_ST2845481907 or ST2845484035.
- H2O + 5,10-Methenyltetrahydrofolate <=> 10-Formyltetrahydrofolate + H+ in the cytosol. Methenyltetrahydrofolate cyclohydrolase (EC 3.5.4.9), encoded by G_ST2845483388 or ST2845484949.
- 10-Formyltetrahydrofolate + H2O => Formate + H+ + 5,6,7,8-Tetrahydrofolate in the cytosol. Formyltetrahydrofolate deformylase (EC 3.5.1.10), encoded by ST2845482111.
- Glycine + Nicotinamide adenine dinucleotide + 5,6,7,8-Tetrahydrofolate => CO2 + 5,10-Methylenetetrahydrofolate + Nicotinamide adenine dinucleotide - reduced + Ammonium in the cytosol. Glycine Cleavage System (EC 2.1.2.10), encoded by G_ST2845484034 or ST2845486174 or (G_ST2845484035 and ST2845487342).
- 5,10-Methylenetetrahydrofolate + Nicotinamide adenine dinucleotide phosphate <=> 5,10-Methenyltetrahydrofolate + Nicotinamide adenine dinucleotide phosphate - reduced in the cytosol. Methylenetetrahydrofolate dehydrogenase (NADP) (EC 1.5.1.5), encoded by G_ST2845483388 or ST2845484949.
- H2O + 5,10-Methenyltetrahydrofolate => 5-Formyltetrahydrofolate + H+ in the cytosol. Tetrahydrofolate aminomethyltransferase (EC 2.1.2.10), encoded by ST2845488378.
- 5,10-Methylenetetrahydrofolate + Nicotinamide adenine dinucleotide => 5,10-Methenyltetrahydrofolate + Nicotinamide adenine dinucleotide - reduced in the cytosol. Methylenetetrahydrofolate dehydrogenase  NAD (EC 1.5.1.15), encoded by ST2845483388.
- 2 H+ + 5,10-Methylenetetrahydrofolate + Nicotinamide adenine dinucleotide - reduced => 5-Methyltetrahydrofolate + Nicotinamide adenine dinucleotide in the cytosol. 5,10-methylenetetrahydrofolate reductase (NADH) (EC 1.5.1.20), encoded by ST2845488777.
- H+ + 5,10-Methylenetetrahydrofolate + Nicotinamide adenine dinucleotide - reduced => 5-Methyltetrahydrofolate + Nicotinamide adenine dinucleotide in the cytosol. 5,10-methylenetetrahydrofolate reductase (NADH) (EC 1.5.1.20), encoded by ST2845488777.
- 2 H+ + 5,10-Methylenetetrahydrofolate + Nicotinamide adenine dinucleotide phosphate - reduced => 5-Methyltetrahydrofolate + Nicotinamide adenine dinucleotide phosphate in the cytosol. 5 10 methylenetetrahydrofolatereductase  NADPH (EC 1.5.1.20), encoded by ST2845488777.

Genes: G_ST2845482989, ST2845482992, ST2845483692, G_ST2845481907, ST2845484035, ST2845482111, G_ST2845482971, ST2845483466, G_ST2845484034, ST2845486174, G_ST2845484035, ST2845487342, ST2845482989, G_ST2845483388, ST2845484949, ST2845483388, ST2845488777, ST2845488378

Subsystem: Folate Metabolism